adenosine ribonucleotides de novo biosynthesis in an organism or community that the file does not name
Subsystem of ec042 (PaulineGHG/aucomana), a genome-scale metabolic model of an organism or community that the file does not name. It holds 3 reactions and 3 genes.

1. adenylate kinase (ADENYL-KIN-RXN)
   ATP + AMP <=> 2 ADP  (cytosol)
   Genes: EC042_0512

2. adenylosuccinate synthetase (ADENYLOSUCCINATE-SYNTHASE-RXN)
   GTP + L-aspartate + IMP => 2 H+ + adenylo-succinate + phosphate + GDP  (cytosol)
   Genes: EC042_4650

3. adenylosuccinate lyase (AMPSYN-RXN)
   adenylo-succinate <=> AMP + fumarate  (cytosol)
   Genes: EC042_1202

Genes: EC042_0512, EC042_4650, EC042_1202